Path2Models BMID000000142518: Thiamine metabolism
Organism: Gordonibacter pamelaeae 7-10-1-b
8 reactions and 5 genes.
The model assigns no subsystems; reactions are grouped by the KEGG pathway of their KEGG reaction, so a group may be only a fragment of its pathway. Arrows are two-way because the pipeline did not curate directions.

reaction | equation | compartment | EC | gene rule | PMID
ATP:thiamine-diphosphate phosphotransferase | Thiamin triphosphate + ADP <=> ATP + Thiamine diphosphate | intracellular | 2.7.4.15, 2.7.6.2 | GPA_20590 | -
ATP:thiamine diphosphotransferase | H(+) + AMP + Thiamine diphosphate <=> ATP + Thiamine | intracellular | 2.7.6.2 | GPA_20590 | -
Thiamin-triphosphate phosphohydrolase | Thiamin triphosphate + H2O <=> H(+) + Thiamine diphosphate + phosphate | intracellular | 3.6.1.28 | GPA_20590 | -
L-cysteine:[ThiI] sulfurtransferase | L-cysteine zwitterion + [Enzyme]-cysteine <=> L-alanine zwitterion + [Enzyme]-S-sulfanylcysteine | intracellular | 2.8.1.7 | GPA_29750 | -
R07461 | [Enzyme]-S-sulfanylcysteine + C15813 <=> C15814 | intracellular | - | GPA_33370 | -
ATP:4-amino-2-methyl-5-phosphomethylpyrimidine phosphotransferase | 2-Methyl-4-amino-5-hydroxymethylpyrimidine diphosphate + ADP <=> ATP + 4-amino-2-methyl-5-phosphonatomethylpyrimidine(2-) | intracellular | 2.7.4.7 | GPA_20540 | -
ATP:4-amino-5-hydroxymethyl-2-methylpyrimidine 5-phosphotransferase | H(+) + ADP + 4-amino-2-methyl-5-phosphonatomethylpyrimidine(2-) <=> ATP + 4-amino-5-hydroxymethyl-2-methylpyrimidine | intracellular | 2.7.1.49 | GPA_20540 | -
R03472 | 4-amino-5-hydroxymethyl-2-methylpyrimidine <=> 5-amino-1-(5-phosphonato-D-ribosyl)imidazol-3-ium | intracellular | - | GPA_20570 | -

Genes: GPA_20590, GPA_33370, GPA_29750, GPA_20570, GPA_20540